115711.10 (emmamglass/PATHGENN): Toluene degradation
Organism: Chlamydia pneumoniae AR39
4 reactions and 2 genes.
The model file names no subsystems; reactions are grouped by the subsystem or pathway that their identifiers have in BiGG, VMH, KEGG or MetaCyc, so a group may be only a fragment of its pathway.
Identifiers like dih:G7047_13310 are KEGG genes, often of other species, which seem to stand in for this genome's matching genes.

- Phenylcarbinol + H2O + Oxidizedferredoxin <=> O2 + 2 H+ + Toluol + Reducedferredoxin in the cytosol. toluene, ferredoxin:oxygen oxidoreductase (EC 1.14.13.-, 1.14.15.-), encoded by dih:G7047_13310.
- NADPH + Toluol + O2 + H+ => o-Cresol + NADP + H2O in the cytosol. Toluene,NADPH:oxogen oxidoreductase (2-hydroxylating) (EC 1.14.13.7), encoded by acc:BDGL_000470.
- NADPH + O2 + H+ + o-Cresol => 3-Methylcatechol + H2O + NADP in the cytosol. o-Cresol,NADPH:oxogen oxidoreductase (2-hydroxylating) (EC 1.14.13.7), encoded by acc:BDGL_000470.
- NADPH + O2 + H+ + Toluol => m-Cresol + H2O + NADP in the cytosol. Toluene,Nadph:Oxogen Oxidoreductase (3-Hydroxylating) (EC 1.14.13.-), encoded by dih:G7047_13310.